Nicotinate and nicotinamide metabolism - Bifidobacterium animalis subsp. lactis ATCC 27673
KEGG pathway banl00760
Organism: Bifidobacterium animalis subsp. lactis ATCC 27673 (Prokaryotes > Bacteria > Actinomycetota > Bifidobacterium)
The steps and any description are KEGG's general ones. This genome's genes are matched to them by orthology.
Class: Metabolism > Metabolism of cofactors and vitamins

[Reactions]
  Nicotinate D-ribonucleotide <=> Deamino-NAD+. ATP + Nicotinate D-ribonucleotide <=> Diphosphate + Deamino-NAD+ (R03005, EC 2.7.7.18). Catalysed by nicotinate-nucleotide adenylyltransferase: nadD (BLAC_03795).
  Deamino-NAD+ => NAD+. ATP + Deamino-NAD+ + L-Glutamine + H2O <=> AMP + Diphosphate + NAD+ + L-Glutamate (R00257, EC 6.3.5.1). Catalysed by NAD+ synthase (glutamine-hydrolysing): BLAC_05465, BLAC_07870.
  Nicotinate D-ribonucleotide <=> Nicotinate. Nicotinate D-ribonucleotide + Diphosphate + ADP + Orthophosphate <=> Nicotinate + 5-Phospho-alpha-D-ribose 1-diphosphate + ATP + H2O + H+ (R01724, EC 6.3.4.21). Catalysed by nicotinate phosphoribosyltransferase: BLAC_01440.
  Nicotinate D-ribonucleotide => Nicotinate D-ribonucleoside. Nicotinate D-ribonucleotide + H2O <=> Nicotinate D-ribonucleoside + Orthophosphate (R03346, EC 3.1.3.5). Catalysed by 5'-nucleotidase: BLAC_02345.
  Deamino-NAD+ => Nicotinate D-ribonucleotide. Deamino-NAD+ + H2O <=> AMP + Nicotinate D-ribonucleotide (R03004, EC 3.6.1.22). Catalysed by NAD+ diphosphatase: BLAC_06840.
  NAD+ => Nicotinamide D-ribonucleotide. NAD+ + H2O <=> AMP + Nicotinamide D-ribonucleotide (R00103, EC 3.6.1.22). Catalysed by NAD+ diphosphatase: BLAC_06840.
  Nicotinamide D-ribonucleotide <=> NAD+. ATP + Nicotinamide D-ribonucleotide <=> Diphosphate + NAD+ (R00137, EC 2.7.7.18). Catalysed by nicotinate-nucleotide adenylyltransferase: nadD.
  NAD+ => NADP+. ATP + NAD+ <=> ADP + NADP+ (R00104, EC 2.7.1.23). Catalysed by NAD+ kinase: ppnK (BLAC_03765).
  NAD+ => Nicotinamide. NAD+ + Histone N6-acetyl-L-lysine + H2O <=> Nicotinamide + Histone-L-lysine + O-Acetyl-ADP-ribose + H+ (R10633, EC 2.3.1.286). Catalysed by NAD-dependent protein deacetylase/lipoamidase: BLAC_07895.
  NAD+ => Nicotinamide. NAD+ + Protein N6-acetyl-L-lysine + H2O <=> Nicotinamide + Protein lysine + O-Acetyl-ADP-ribose + H+ (R10634, EC 2.3.1.286). Catalysed by NAD-dependent protein deacetylase/lipoamidase: BLAC_07895.
  NAD+ <=> NADP+. NADPH + NAD+ + H+ <=> NADP+ + NADH + H+ (R13176, EC 7.1.1.1). Catalysed by proton-translocating NAD(P)+ transhydrogenase subunit alpha: BLAC_04580, BLAC_04585; proton-translocating NAD(P)+ transhydrogenase subunit beta: BLAC_04575.
  Nicotinamide D-ribonucleotide => Nicotinate D-ribonucleotide. Nicotinamide D-ribonucleotide + H2O <=> Nicotinate D-ribonucleotide + Ammonia (R02322, EC 3.5.1.42). Catalysed by nicotinamide-nucleotide amidase: BLAC_05625.
  Nicotinamide D-ribonucleotide => Nicotinamide-beta-riboside. Nicotinamide D-ribonucleotide + H2O <=> Nicotinamide-beta-riboside + Orthophosphate (R02323, EC 3.1.3.5). Catalysed by 5'-nucleotidase: BLAC_02345.
